One subsystem of Path2Models BMID000000140595, a genome-scale metabolic model of Desulfovibrio vulgaris (strain Miyazaki F / DSM 19637): 12 reactions and 12 genes.
The model assigns no subsystems; reactions are grouped by the KEGG pathway of their KEGG reaction, so a group may be only a fragment of its pathway. Arrows are two-way because the pipeline did not curate directions.

1. 1-(5-phospho-D-ribosyl)-ATP:diphosphate phospho-alpha-D-ribosyl-transferase, EC 2.4.2.17
   ATP + 5-phosphoribosyl diphosphate <-> diphosphate(3-) + 1-(5-phospho-D-ribosyl)-ATP  (intracellular)
   Genes: DvMF_1963
   KEGG R01071

2. 5-Amino-2-oxopentanoate:2-oxoglutarate aminotransferase, EC 2.6.1.9
   3-(imidazol-4-yl)-2-oxopropyl phosphate(2-) + L-glutamate <-> L-histidinol phosphate(1-) + 2-oxoglutarate  (intracellular)
   Genes: DvMF_0908
   KEGG R03243

3. L-Histidinol-phosphate phosphohydrolase, EC 3.1.3.15
   L-histidinol(1+) + phosphate <-> L-histidinol phosphate(1-) + H2O  (intracellular)
   Genes: DvMF_0940
   KEGG R03013

4. D-erythro-1-(Imidazol-4-yl)glycerol 3-phosphate hydro-lyase, EC 4.2.1.19
   3-(imidazol-4-yl)-2-oxopropyl phosphate(2-) + H2O <-> D-erythro-1-(imidazol-4-yl)glycerol 3-phosphate(2-)  (intracellular)
   Genes: DvMF_3122
   KEGG R03457

5. R04558, EC 2.4.2.-, 4.1.3.-
   H(+) + D-erythro-1-(imidazol-4-yl)glycerol 3-phosphate(2-) + 5-amino-1-(5-phospho-D-ribosyl)imidazole-4-carboxamide(2-) + L-glutamate <-> 5-[(5-phospho-1-deoxy-D-ribulos-1-ylimino)methylamino]-1-(5-phospho-D-ribosyl)imidazole-4-carboxamide + L-glutamine zwitterion  (intracellular)
   Genes: DvMF_2304 or DvMF_2305
   KEGG R04558

6. N-(5'-Phospho-D-ribosylformimino)-5-amino-1- (5''-phospho-D-ribosyl)-4-imidazolecarboxamide ketol-isomerase, EC 5.3.1.16
   1-(5-phospho-D-ribosyl)-5-[(5-phospho-D-ribosylamino)methylideneamino]imidazole-4-carboxamide(4-) <-> 5-[(5-phospho-1-deoxy-D-ribulos-1-ylimino)methylamino]-1-(5-phospho-D-ribosyl)imidazole-4-carboxamide  (intracellular)
   Genes: DvMF_3120
   KEGG R04640

7. 1-(5-phospho-D-ribosyl)-AMP 1,6-hydrolase, EC 3.5.4.19
   1-(5-phospho-D-ribosyl)-5-[(5-phospho-D-ribosylamino)methylideneamino]imidazole-4-carboxamide(4-) <-> 1-(5-phosphoribosyl)-5'-AMP + H2O  (intracellular)
   Genes: DvMF_1964
   KEGG R04037

8. S-adenosyl-L-methionine:L-histidine N-methyltransferase, EC 2.1.1.-
   H(+) + S-adenosyl-L-homocysteine + N(pros)-methyl-L-histidine <-> L-histidine zwitterion + S-adenosyl-L-methionine  (intracellular)
   Genes: DvMF_1383
   KEGG R01159

9. L-histidine carboxy-lyase (histamine-forming), EC 4.1.1.22, 4.1.1.28
   H(+) + L-histidine zwitterion <-> CO(2) + histaminium  (intracellular)
   Genes: DvMF_2916
   KEGG R01167

10. L-histidinal:NAD+ oxidoreductase, EC 1.1.1.23
   H2O + L-histidinal + NAD(+) <-> 2 H(+) + NADH(2-) + L-histidine zwitterion  (intracellular)
   Genes: DvMF_2814
   KEGG R01163

11. Imidazole acetaldehyde:NAD+ oxidoreductase, EC 1.2.1.3
   2 H(+) + NADH(2-) + imidazole-4-acetate <-> imidazole-4-acetaldehyde + H2O + NAD(+)  (intracellular)
   Genes: DvMF_2633
   KEGG R04065

12. L-Histidinol:NAD+ oxidoreductase, EC 1.1.1.23
   H(+) + NADH(2-) + L-histidinal <-> L-histidinol(1+) + NAD(+)  (intracellular)
   Genes: DvMF_2814
   KEGG R03012

Genes: DvMF_2916, DvMF_2633, DvMF_1963, DvMF_2814, DvMF_0940, DvMF_0908, DvMF_3122, DvMF_3120, DvMF_1964, DvMF_2304, DvMF_2305, DvMF_1383

Subsystem: Histidine metabolism